A KEGG organism pathway
Organism: Synechococcus sp. CC9605 (Prokaryotes > Bacteria > Cyanobacteriota > Synechococcus)
Genes are placed on KEGG's reference pathway by orthology. The organism may not use every step.

Genes:
- Syncc9605_0261: possible alpha mannosidase [K01191; EC 3.2.1.24]
- Syncc9605_0920: conserved hypothetical protein [K17108; EC 3.2.1.45]

The pathway described above: Other glycan degradation - Synechococcus sp. CC9605
KEGG pathway syd00511
Class: Metabolism > Glycan biosynthesis and metabolism
